One subsystem of iML1515_TFA (SchubertP/DeleteriousGenes), a genome-scale metabolic model of Escherichia coli str. K-12 substr. MG1655: 31 reactions and 36 genes.
The model file names no subsystems; reactions are grouped by the subsystem or pathway that their identifiers have in BiGG, VMH, KEGG or MetaCyc, so a group may be only a fragment of its pathway.

1. Glucose-1-phosphatase, EC 3.1.3.10
   D-Glucose 1-phosphate [periplasm] + H2O [periplasm] -> D-Glucose [periplasm] + Phosphate [periplasm] + flux forward coupling for R_G1PPpp [cytosol]
   Genes: agp [b1002] or phoA [b0383]
   Rhea 19933, 19934; KEGG R00304; MetaNetX MNXR99844

2. Fructose-bisphosphatase, EC 3.1.3.11
   D-Fructose 1,6-bisphosphate + H2O -> D-Fructose 6-phosphate + Phosphate + flux forward coupling for R_FBP  (cytosol)
   Genes: fbp [b4232] or glpX [b3925] or yggF [b2930] or yidA [b3697]
   Rhea 11064, 11065; MetaNetX MNXR99465

3. Fructose 6-phosphate aldolase, EC 4.1.2
   D-Fructose 6-phosphate -> Dihydroxyacetone + Glyceraldehyde 3-phosphate + flux forward coupling for R_F6PA  (cytosol)
   Genes: fsaA [b0825] or fsaB [b3946]
   Rhea 28002, 28003; MetaNetX MNXR99075

4. Fructose 6-phosphate aldolase (rev), EC 4.1.2
   Dihydroxyacetone + Glyceraldehyde 3-phosphate -> D-Fructose 6-phosphate + flux reverse coupling for R_F6PA  (cytosol)
   Genes: fsaA [b0825] or fsaB [b3946]
   Rhea 28002, 28003; MetaNetX MNXR99075

5. Phosphofructokinase, EC 2.7.1.11
   ATP + D-Fructose 6-phosphate -> ADP + D-Fructose 1,6-bisphosphate + H+ + flux forward coupling for R_PFK  (cytosol)
   Genes: pfkA [b3916] or pfkB [b1723]
   Rhea 16109, 16110; MetaNetX MNXR102507

6. Fructose-bisphosphate aldolase, EC 4.1.2.13
   D-Fructose 1,6-bisphosphate -> Dihydroxyacetone phosphate + Glyceraldehyde 3-phosphate + flux forward coupling for R_FBA  (cytosol)
   Genes: fbaA [b2925] or fbaB [b2097]
   Rhea 14729, 14730; KEGG R01068; MetaNetX MNXR99459

7. Triose-phosphate isomerase, EC 5.3.1.1
   Dihydroxyacetone phosphate -> Glyceraldehyde 3-phosphate + flux forward coupling for R_TPI  (cytosol)
   Genes: tpiA [b3919]
   Rhea 18585, 18586; KEGG R01015; MetaNetX MNXR104918

8. Glyceraldehyde-3-phosphate dehydrogenase, EC 1.2.1.12, 1.2.1.59
   Glyceraldehyde 3-phosphate + NAD+ + Phosphate -> 3-Phospho-D-glyceroyl phosphate + H+ + NADH + flux forward coupling for R_GAPD  (cytosol)
   Genes: gapA [b1779]
   Rhea 10300, 10301; KEGG R01061; MetaNetX MNXR100040

9. Phosphoglycerate kinase (rev), EC 2.7.2.3
   3-Phospho-D-glyceroyl phosphate + ADP -> 3-Phospho-D-glycerate + ATP + flux reverse coupling for R_PGK  (cytosol)
   Genes: pgk [b2926]
   Rhea 14801, 14802; KEGG R01512; MetaNetX MNXR102538

10. Phosphoglycerate kinase, EC 2.7.2.3
   3-Phospho-D-glycerate + ATP -> 3-Phospho-D-glyceroyl phosphate + ADP + flux forward coupling for R_PGK  (cytosol)
   Genes: pgk [b2926]
   Rhea 14801, 14802; KEGG R01512; MetaNetX MNXR102538

11. Glyceraldehyde-3-phosphate dehydrogenase (rev), EC 1.2.1.12, 1.2.1.59
   3-Phospho-D-glyceroyl phosphate + H+ + NADH -> Glyceraldehyde 3-phosphate + NAD+ + Phosphate + flux reverse coupling for R_GAPD  (cytosol)
   Genes: gapA [b1779]
   Rhea 10300, 10301; KEGG R01061; MetaNetX MNXR100040

12. Fructose-bisphosphate aldolase (rev), EC 4.1.2.13
   Dihydroxyacetone phosphate + Glyceraldehyde 3-phosphate -> D-Fructose 1,6-bisphosphate + flux reverse coupling for R_FBA  (cytosol)
   Genes: fbaA [b2925] or fbaB [b2097]
   Rhea 14729, 14730; KEGG R01068; MetaNetX MNXR99459

13. Triose-phosphate isomerase (rev), EC 5.3.1.1
   Glyceraldehyde 3-phosphate -> Dihydroxyacetone phosphate + flux reverse coupling for R_TPI  (cytosol)
   Genes: tpiA [b3919]
   Rhea 18585, 18586; KEGG R01015; MetaNetX MNXR104918

14. Phosphoglycerate mutase (rev), EC 5.4.2.1, 5.4.2.11, 5.4.2.12
   3-Phospho-D-glycerate -> D-Glycerate 2-phosphate + flux reverse coupling for R_PGM  (cytosol)
   Genes: gpmA [b0755] or gpmM [b3612]
   Rhea 15901, 15902; KEGG R01518; MetaNetX MNXR102547

15. Enolase, EC 4.2.1.11
   D-Glycerate 2-phosphate -> H2O + Phosphoenolpyruvate + flux forward coupling for R_ENO  (cytosol)
   Genes: eno [b2779]
   Rhea 10164, 10165; KEGG R00658; MetaNetX MNXR97932

16. Pyruvate kinase, EC 2.7.1.40
   ADP + H+ + Phosphoenolpyruvate -> ATP + Pyruvate + flux forward coupling for R_PYK  (cytosol)
   Genes: pykA [b1854] or pykF [b1676]
   Rhea 18157, 18158; KEGG R00200; MetaNetX MNXR103371

17. Phosphoenolpyruvate synthase, EC 2.7.9.2
   ATP + H2O + Pyruvate -> AMP + 2 H+ + Phosphoenolpyruvate + Phosphate + flux forward coupling for R_PPS  (cytosol)
   Genes: ppsA [b1702]
   Rhea 11364, 11365; KEGG R00199; MetaNetX MNXR103140

18. Enolase (rev), EC 4.2.1.11
   H2O + Phosphoenolpyruvate -> D-Glycerate 2-phosphate + flux reverse coupling for R_ENO  (cytosol)
   Genes: eno [b2779]
   Rhea 10164, 10165; KEGG R00658; MetaNetX MNXR97932

19. Phosphoglycerate mutase, EC 5.4.2.1, 5.4.2.11, 5.4.2.12
   D-Glycerate 2-phosphate -> 3-Phospho-D-glycerate + flux forward coupling for R_PGM  (cytosol)
   Genes: gpmA [b0755] or gpmM [b3612]
   Rhea 15901, 15902; KEGG R01518; MetaNetX MNXR102547

20. Pyruvate dehydrogenase, EC 1.2.1.51, 1.2.4.1, 1.8.1.4, 2.3.1.12
   CoA + NAD+ + Pyruvate -> Acetyl-CoA + CO2 + NADH + flux forward coupling for R_PDH  (cytosol)
   Genes: aceF [b0115] and lpd [b0116] and aceE [b0114]
   Rhea 28042, 28043; KEGG R00209; MetaNetX MNXR102425

21. Glucose-6-phosphate isomerase (rev), EC 5.3.1.9
   D-Fructose 6-phosphate -> D-Glucose 6-phosphate + flux reverse coupling for R_PGI  (cytosol)
   Genes: pgi [b4025]
   MetaNetX MNXR102535

22. Glucose-6-phosphate isomerase, EC 5.3.1.9
   D-Glucose 6-phosphate -> D-Fructose 6-phosphate + flux forward coupling for R_PGI  (cytosol)
   Genes: pgi [b4025]
   MetaNetX MNXR102535

23. Glucose-6-phosphate phosphatase, EC 3.1.3.58, 3.1.3.9
   D-Glucose 6-phosphate + H2O -> D-Glucose + Phosphate + flux forward coupling for R_G6PP  (cytosol)
   Genes: ybiV [b0822] or yigL [b3826] or hxpA [b2293]
   Rhea 16689, 16690; KEGG R00303; MetaNetX MNXR99912

24. Hexokinase (D-glucose:ATP), EC 2.7.1.1, 2.7.1.2
   ATP + D-Glucose -> ADP + D-Glucose 6-phosphate + H+ + flux forward coupling for R_HEX1  (cytosol)
   Genes: glk [b2388]
   Rhea 17825, 17826; KEGG R00299; MetaNetX MNXR100612

25. Glucose-1-phosphate adenylyltransferase, EC 2.7.7.27
   ATP + D-Glucose 1-phosphate + H+ -> ADPglucose + Diphosphate + flux forward coupling for R_GLGC  (cytosol)
   Genes: glgC [b3430]
   Rhea 12120, 12121; KEGG R00948; MetaNetX MNXR100243

26. Glycogen synthase (ADPGlc), EC 2.4.1.21
   ADPglucose -> ADP + Glycogen + H+  (cytosol)
   Genes: glgA [b3429]
   MetaNetX MNXR100223

27. Glycogen phosphorylase
   Glycogen + Phosphate -> D-Glucose 1-phosphate  (cytosol)
   Genes: glgP [b3428] or malP [b3417]
   MetaNetX MNXR100214

28. Glucose-1-phosphatase, EC 3.1.3.10
   D-Glucose 1-phosphate + H2O -> D-Glucose + Phosphate + flux forward coupling for R_G1PP  (cytosol)
   Genes: hxpA [b2293] or yihX [b3885] or yidA [b3697]
   Rhea 19933, 19934; KEGG R00304; MetaNetX MNXR99844

29. 1,4-alpha-glucan branching enzyme (glycogen -> bglycogen), EC 2.4.1.18
   Glycogen -> Branching glycogen  (cytosol)
   Genes: glgB [b3432]
   MetaNetX MNXR100155

30. Glycogen phosphorylase, EC 2.4.1.1
   Branching glycogen + Phosphate -> D-Glucose 1-phosphate  (cytosol)
   Genes: malP [b3417] or glgP [b3428]
   MetaNetX MNXR100215

31. Glycogen debranching enzyme (bglycogen -> glycogen), EC 2.4.1.18
   Branching glycogen -> Glycogen  (cytosol)
   Genes: glgX [b3431]
   MetaNetX MNXR100155

Subsystem: Glycolysis/Gluconeogenesis